One subsystem of iJN746 (federatedcloud/DouglasMetabolicModels), a genome-scale metabolic model of Pseudomonas putida KT2440: 5 reactions and 4 genes.

reaction | equation | compartment | EC | gene rule | PMID
serine O acetyltransferase | Acetyl CoA + L Serine ⇌ O Acetyl L serine + CoA | cytosol | 2.3.1.30 | PP_0840 | -
cysteine synthase | O Acetyl L serine + Hydrogen sulfide → Acetate + L Cysteine + H | cytosol | 2.5.1.47, 2.5.1.65 | PP_4571 or PP_1654 | -
Cysteinyl tRNA synthetase | ATP + L Cysteine + tRNA Cys R → AMP + L Cysteinyl tRNA Cys + Diphosphate | cytosol | 6.1.1.16 | PP_2905 | -
S sulfo L cysteine sulfite lyase | 2 Reduced glutathione + S Sulfo L cysteine ⇌ L Cysteine + Oxidized glutathione + H + Sulfite | cytosol | - | - | -
cysteine synthase S sulfo L cysteine | O Acetyl L serine + Thiosulfate → Acetate + S Sulfo L cysteine | cytosol | - | PP_1654 | -

Subsystem: Cysteine Metabolism